A KEGG organism pathway
Organism: Brevibacillus sp. HD3.3A (Prokaryotes > Bacteria > Bacilli > Brevibacillus)
Genes are placed on KEGG's reference pathway by orthology. The organism may not use every step.
Only part of this genome's gene assignments is listed here.

Genes
icd (HP435_06930): isocitrate dehydrogenase [K00031; EC 1.1.1.42]
HP435_08495: AMP-binding protein [K01897; EC 6.2.1.3]
HP435_14300: long-chain-fatty-acid--CoA ligase [K01897; EC 6.2.1.3]
HP435_14750: catalase [K03781; EC 1.11.1.6]
HP435_14885: catalase [K03781; EC 1.11.1.6]

Name of this pathway: Peroxisome - Brevibacillus sp. HD3.3A
KEGG pathway breh04146
Class: Cellular Processes > Transport and catabolism

Peroxisomes are essential organelles that play a key role in redox signalling and lipid homeostasis. They contribute to many crucial metabolic processes such as fatty acid oxidation, biosynthesis of ether lipids and free radical detoxification. The biogenesis of peroxisomes starts with the early peroxins PEX3, PEX16 and PEX19 and proceeds via several steps. The import of membrane proteins into peroxisomes needs PEX19 for recognition, targeting and insertion via docking at PEX3. Matrix proteins in the cytosol are recognized by peroxisomal targeting signals (PTS) and transported to the docking complex at the peroxisomal membrane. Peroxisomes' deficiencies lead to severe and often fatal inherited peroxisomal disorders (PD). PDs are usually classified in two groups. The first group is disorders of peroxisome biogenesis which include Zellweger syndrome, and the second group is single peroxisomal enzyme deficiencies.
